Arginine and proline metabolism in Rhodopseudomonas palustris (strain TIE-1)
Subsystem of Path2Models BMID000000140819, a genome-scale metabolic model of Rhodopseudomonas palustris (strain TIE-1). It holds 52 reactions and 98 genes.
The model assigns no subsystems; reactions are grouped by the KEGG pathway of their KEGG reaction, so a group may be only a fragment of its pathway. Arrows are two-way because the pipeline did not curate directions.

- L-argininium(1+) + fumarate(2-) ⇌ (N(omega)-L-arginino)succinate(1-) in the intracellular. 2-(Nomega-L-arginino)succinate arginine-lyase (fumarate-forming) (EC 4.3.2.1), encoded by Rpal_5225 or MetaCyc_GHPC_5284_MONOMER. KEGG R01086.
- H(+) + diphosphate(3-) + AMP + (N(omega)-L-arginino)succinate(1-) ⇌ L-citrulline zwitterion + ATP + L-aspartate(1-) in the intracellular. L-Citrulline:L-aspartate ligase (AMP-forming) (EC 6.3.4.5), encoded by Rpal_0397 or MetaCyc_GHPC_402_MONOMER. KEGG R01954.
- H2O + N-acetyl-L-citrullinate ⇌ L-citrulline zwitterion + acetate in the intracellular. N-acetyl-L-citrulline amidohydrolase (EC 3.5.1.16, 3.5.1.-), encoded by Rpal_2569 or Rpal_3442 or MetaCyc_GHPC_2589_MONOMER or MetaCyc_GHPC_3475_MONOMER. KEGG R09107.
- H2O + N(2)-acetyl-L-ornithine zwitterion ⇌ L-ornithinium(1+) + acetate in the intracellular. N2-Acetyl-L-ornithine amidohydrolase (EC 3.5.1.14, 3.5.1.16), encoded by Rpal_2569 or Rpal_3442 or Rpal_0595 or MetaCyc_GHPC_2589_MONOMER or MetaCyc_GHPC_3475_MONOMER. KEGG R00669.
- H2O + L-argininium(1+) ⇌ L-ornithinium(1+) + urea in the intracellular. L-Arginine amidinohydrolase (EC 3.5.3.1), encoded by Rpal_5210 or MetaCyc_GHPC_5269_MONOMER. KEGG R00551.
- L-ornithinium(1+) + N-acetyl-L-glutamate(2-) ⇌ N(2)-acetyl-L-ornithine zwitterion + L-glutamate in the intracellular. N2-Acetyl-L-ornithine:L-glutamate N-acetyltransferase (EC 2.3.1.35), encoded by Rpal_0595 or Rpal_2569 or Rpal_3442 or MetaCyc_GHPC_603_MONOMER. KEGG R02282.
- 2-oxoglutarate + N(2)-acetyl-L-ornithine zwitterion ⇌ 2-acetamido-5-oxopentanoate + L-glutamate in the intracellular. N2-Acetyl-L-ornithine:2-oxoglutarate aminotransferase (EC 2.6.1.11), encoded by Rpal_5259 or MetaCyc_GHPC_5319_MONOMER. KEGG R02283.
- H(+) + N-acetyl-L-gamma-glutamyl phosphate(3-) + NADPH ⇌ 2-acetamido-5-oxopentanoate + NADP(+) + phosphate in the intracellular. N-acetyl-L-glutamate-5-semialdehyde:NADP+ 5-oxidoreductase (phosphrylating) (EC 1.2.1.38), encoded by Rpal_2770 or MetaCyc_GHPC_2793_MONOMER. KEGG R03443.
- 2 H2O + (S)-1-pyrroline-5-carboxylate + NADP(+) ⇌ H(+) + NADPH + L-glutamate in the intracellular. (S)-1-pyrroline-5-carboxylate:NADP+ oxidoreductase (EC 1.5.1.12), encoded by Rpal_1768 or MetaCyc_GHPC_1783_MONOMER. KEGG R00708.
- H(+) + L-glutamine zwitterion + ADP + phosphate ⇌ NH4(+) + ATP + L-glutamate in the intracellular. L-Glutamate:ammonia ligase (ADP-forming) (EC 6.3.1.2), encoded by Rpal_1176 or Rpal_3315 or Rpal_4690 or Rpal_4692 or MetaCyc_GHPC_1190_MONOMER or MetaCyc_GHPC_3347_MONOMER or MetaCyc_GHPC_4735_MONOMER. KEGG R00253.
- H2O + L-glutamine zwitterion ⇌ NH4(+) + L-glutamate in the intracellular. L-Glutamine amidohydrolase (EC 1.4.1.13, 1.4.7.1, 3.5.1.2, 3.5.1.38, 4.3.3.6, 6.3.5.4, 6.3.5.5), encoded by Rpal_4692 or Rpal_1176 or Rpal_3315 or Rpal_4690 or MetaCyc_GHPC_480_MONOMER or MetaCyc_GHPC_756_MONOMER or MetaCyc_GHPC_972_MONOMER or MetaCyc_GHPC_1485_MONOMER or MetaCyc_GHPC_1651_MONOMER or MetaCyc_GHPC_2456_MONOMER or MetaCyc_GHPC_2834_MONOMER or MetaCyc_GHPC_3619_MONOMER or MetaCyc_GHPC_4649_MONOMER or MetaCyc_GHPC_5262_MONOMER or MetaCyc_GHPC_971_MONOMER or MetaCyc_GHPC_4635_MONOMER or MetaCyc_GHPC_4737_MONOMER. KEGG R00256.
- 2 H2O + (S)-1-pyrroline-5-carboxylate + NAD(+) ⇌ H(+) + NADH(2-) + L-glutamate in the intracellular. (S)-1-pyrroline-5-carboxylate:NAD+ oxidoreductase (EC 1.5.1.-, 1.5.1.12), encoded by Rpal_1768. KEGG R00707.
- H(+) + CoA + N-acetyl-L-glutamate(2-) ⇌ acetyl-CoA(4-) + L-glutamate in the intracellular. acetyl-CoA:L-glutamate N-acetyltransferase (EC 2.1.4.1, 2.3.1.1), encoded by Rpal_0595 or MetaCyc_GHPC_603_MONOMER. KEGG R00259.
- L-ornithinium(1+) + 2-oxoglutarate ⇌ L-glutamic 5-semialdehyde zwitterion + L-glutamate in the intracellular. L-Ornithine:2-oxo-acid aminotransferase (EC 2.6.1.13), encoded by Rpal_4253. KEGG R00667.
- H2O + L-glutamic 5-semialdehyde zwitterion + NAD(+) ⇌ 2 H(+) + NADH(2-) + L-glutamate in the intracellular. L-Glutamate 5-semialdehyde:NAD+ oxidoreductase (EC 1.5.1.12), encoded by Rpal_1768. KEGG R00245.
- 2-oxoglutarate + 4-hydroxy-L-glutamate(1-) ⇌ L-glutamate + D-4-hydroxy-2-oxoglutarate in the intracellular. L-erythro-4-hydroxyglutamate:2-oxoglutarate aminotransferase (EC 2.6.1.1, 2.6.1.23), encoded by Rpal_4809 or Rpal_2866. KEGG R05052.
- 4-hydroxy-L-glutamate(1-) + oxaloacetate ⇌ D-4-hydroxy-2-oxoglutarate + D-aspartate(1-) in the intracellular. D-Aspartate:2-oxoglutarate aminotransferase (EC 2.6.1.21), encoded by Rpal_2866 or Rpal_4809. KEGG R05053.
- ATP + L-glutamate ⇌ L-gamma-glutamyl phosphate(2-) + ADP in the intracellular. ATP:L-glutamate 5-phosphotransferase (EC 2.7.2.11), encoded by Rpal_0158 or MetaCyc_GHPC_1641_MONOMER or MetaCyc_GHPC_1642_MONOMER or MetaCyc_GHPC_161_MONOMER. KEGG R00239.
- H(+) + L-gamma-glutamyl phosphate(2-) + NADPH ⇌ L-glutamic 5-semialdehyde zwitterion + NADP(+) + phosphate in the intracellular. L-glutamate-5-semialdehyde:NADP+ 5-oxidoreductase (phosphorylating) (EC 1.2.1.41), encoded by Rpal_0159 or MetaCyc_GHPC_162_MONOMER. KEGG R03313.
- H(+) + H2O + (S)-1-pyrroline-5-carboxylate ⇌ L-glutamic 5-semialdehyde zwitterion in the intracellular. R03314, no gene assigned. KEGG R03314.
- 2 H(+) + (S)-1-pyrroline-5-carboxylate + NADPH ⇌ L-proline + NADP(+) in the intracellular. L-Proline:NADP+ 5-oxidoreductase (EC 1.5.1.2), encoded by Rpal_4850 or Rpal_1768 or MetaCyc_GHPC_4895_MONOMER. KEGG R01251.
- H(+) + H(+) + NADPH + 1-pyrroline-3-hydroxy-5-carboxylate ⇌ NADP(+) + trans-4-hydroxy-L-proline zwitterion in the intracellular. trans-4-Hydroxy-L-proline:NADP+ 5-oxidoreductase (EC 1.5.1.12, 1.5.1.2), encoded by Rpal_4850. KEGG R03293.
- H(+) + H(+) + NADH(2-) + 1-pyrroline-3-hydroxy-5-carboxylate ⇌ NAD(+) + trans-4-hydroxy-L-proline zwitterion in the intracellular. trans-4-Hydroxy-L-proline:NAD+ 5-oxidoreductase (EC 1.5.1.12, 1.5.1.2), encoded by Rpal_4850. KEGG R03291.
- H(+) + FADH2 + 1-pyrroline-3-hydroxy-5-carboxylate ⇌ trans-4-hydroxy-L-proline zwitterion + FAD in the intracellular. trans-4-Hydroxy-L-proline:(acceptor) oxidoreductase (EC 1.5.-.-, 1.5.1.12, 1.5.99.8), encoded by Rpal_4850. KEGG R03295.
- H(+) + H(+) + NADH(2-) + (S)-1-pyrroline-5-carboxylate ⇌ L-proline + NAD(+) in the intracellular. L-Proline:NAD+ 5-oxidoreductase (EC 1.5.1.2, 1.5.99.8), encoded by Rpal_4850 or Rpal_1768. KEGG R01248.
- 2 H2O + NAD(+) + 1-pyrroline-3-hydroxy-5-carboxylate ⇌ H(+) + NADH(2-) + 4-hydroxy-L-glutamate(1-) in the intracellular. L-1-Pyrroline-3-hydroxy-5-carboxylate:NAD+ oxidoreductase (EC 1.5.1.-, 1.5.1.12), encoded by Rpal_1768 or MetaCyc_GHPC_1783_MONOMER. KEGG R04444.
- 2 H2O + NADP(+) + 1-pyrroline-3-hydroxy-5-carboxylate ⇌ H(+) + 4-hydroxy-L-glutamate(1-) + NADPH in the intracellular. L-1-Pyrroline-3-hydroxy-5-carboxylate:NADP+ oxidoreductase (EC 1.5.1.12), encoded by Rpal_1768. KEGG R04445.
- H2O + L-4-hydroxyglutamate semialdehyde + NAD(+) ⇌ 2 H(+) + NADH(2-) + 4-hydroxy-L-glutamate(1-) in the intracellular. L-erythro-4-Hydroxyglutamate:NAD+ oxidoreductase (EC 1.5.1.12, 1.5.99.8), encoded by Rpal_1768. KEGG R05051.
- H2O + 4-ammoniobutanal + NAD(+) ⇌ 2 H(+) + NADH(2-) + 4-aminobutanoate in the intracellular. 4-aminobutanal:NAD+ 1-oxidoreductase (EC 1.2.1.-, 1.2.1.19, 1.2.1.3), encoded by Rpal_1399 or Rpal_2445. KEGG R02549.
- H2O + 4-ammoniobutanal + NADP(+) ⇌ 2 H(+) + 4-aminobutanoate + NADPH in the intracellular. 4-Aminobutyraldehyde:NAD+ oxidoreductase (EC 1.2.1.3), encoded by Rpal_1399 or Rpal_2445. KEGG R01986.
- 2 H(+) + NADH(2-) + 4-acetamidobutanoate ⇌ 4-acetamidobutanal + H2O + NAD(+) in the intracellular. N4-Acetylaminobutanal:NAD+ oxidoreductase (EC 1.2.1.3), encoded by Rpal_1399 or Rpal_2445 or MetaCyc_GHPC_118_MONOMER or MetaCyc_GHPC_1414_MONOMER or MetaCyc_GHPC_1900_MONOMER or MetaCyc_GHPC_1943_MONOMER or MetaCyc_GHPC_2465_MONOMER. KEGG R05050.
- H(+) + NH4(+) + 4-acetamidobutanal + hydrogen peroxide ⇌ H(+) + N-acetylputrescinium + H2O + dioxygen in the intracellular. N-Acetylputrescine:oxygen oxidoreductase(deaminating)(flavin-containing) (EC 1.4.3.4), encoded by Rpal_0413. KEGG R04025.
- H2O + NAD(+) + L-glutamate ⇌ H(+) + NADH(2-) + NH4(+) + 2-oxoglutarate in the intracellular. L-glutamate:NAD+ oxidoreductase (deaminating) (EC 1.4.1.2, 1.4.1.3, 1.4.1.4), encoded by Rpal_0959 or Rpal_0960 or Rpal_4809 or Rpal_5203. KEGG R00243.
- H2O + NADP(+) + L-glutamate ⇌ H(+) + NH4(+) + 2-oxoglutarate + NADPH in the intracellular. L-Glutamate:NADP+ oxidoreductase (deaminating) (EC 1.4.1.13, 1.4.1.2, 1.4.1.3, 1.4.1.4), encoded by Rpal_0959 or Rpal_0960 or Rpal_4809 or Rpal_5203 or MetaCyc_GHPC_756_MONOMER or MetaCyc_GHPC_972_MONOMER or MetaCyc_GHPC_5262_MONOMER. KEGG R00248.
- N(2)-succinyl-L-ornithinate(1-) + 2-oxoglutarate ⇌ N-succinyl-L-glutamic 5-semialdehyde(2-) + L-glutamate in the intracellular. N2-succinyl-L-ornithine:2-oxoglutarate 5-aminotransferase (EC 2.6.1.81), encoded by MetaCyc_GHPC_5319_MONOMER. KEGG R04217.
- succinate(2-) + L-glutamate ⇌ N-(3-carboxylatopropanoyl)-L-glutamate(3-) + H2O in the intracellular. N-succinyl-L-glutamate amidohydrolase (EC 3.5.1.96), no gene assigned. KEGG R00411.
- 2 H(+) + NADH(2-) + N-(3-carboxylatopropanoyl)-L-glutamate(3-) ⇌ N-succinyl-L-glutamic 5-semialdehyde(2-) + H2O + NAD(+) in the intracellular. N-succinyl-L-glutamate 5-semialdehyde:NAD+ oxidoreductase (EC 1.2.1.71), encoded by MetaCyc_GHPC_118_MONOMER or MetaCyc_GHPC_1414_MONOMER or MetaCyc_GHPC_1900_MONOMER or MetaCyc_GHPC_1943_MONOMER or MetaCyc_GHPC_2465_MONOMER. KEGG R05049.
- 2 H(+) + urea + H2O ⇌ CO(2) + 2 NH4(+) in the intracellular. Urea amidohydrolase (EC 3.5.1.5), encoded by Rpal_4182 or Rpal_4184 or Rpal_4185 or MetaCyc_GHPC_4225_MONOMER or MetaCyc_GHPC_4227_MONOMER or MetaCyc_GHPC_4228_MONOMER. KEGG R00131.
- H(+) + L-ornithinium(1+) ⇌ putrescine + CO(2) in the intracellular. L-ornithine carboxy-lyase (putrescine-forming) (EC 4.1.1.17), encoded by Rpal_0938 or Rpal_2341 or MetaCyc_GHPC_950_MONOMER or MetaCyc_GHPC_2361_MONOMER. KEGG R00670.
- 3 H(+) + urea-1-carboxylate + H2O ⇌ 2 CO(2) + 2 NH4(+) in the intracellular. urea-1-carboxylate amidohydrolase (EC 3.5.1.54), encoded by Rpal_1587 or Rpal_1651 or MetaCyc_GHPC_1602_MONOMER or MetaCyc_GHPC_1666_MONOMER or MetaCyc_GHPC_2987_MONOMER. KEGG R00005.
- 2 H(+) + carbamoyl phosphate(2-) + ADP ⇌ CO(2) + NH4(+) + ATP in the intracellular. ATP:carbamate phosphotransferase (EC 2.7.2.2), no gene assigned. KEGG R00150.
- 2 H(+) + N(2)-(3-carboxylatopropionyl)-L-arginine(1-) + 2 H2O ⇌ N(2)-succinyl-L-ornithinate(1-) + CO(2) + 2 NH4(+) in the intracellular. N2-succinyl-L-arginine iminohydrolase (decarboxylating) (EC 2.6.1.69, 3.5.3.23), no gene assigned. KEGG R04189.
- 3 H(+) + carbamoyl phosphate(2-) + 2 ADP + phosphate ⇌ CO(2) + NH4(+) + H2O + 2 ATP in the intracellular. Carbon-dioxide:ammonia ligase (ADP-forming,carbamate-phosphorylating) (EC 6.3.4.16), encoded by MetaCyc_GHPC_1485_MONOMER or MetaCyc_GHPC_4649_MONOMER. KEGG R00149.
- H2O + 4-guanidiniumylbutanamide(1+) ⇌ 4-guanidinobutanoic acid zwitterion + NH4(+) in the intracellular. 4-Guanidinobutanamide amidohydrolase (EC 3.5.1.4), encoded by Rpal_1900 or Rpal_1934 or Rpal_3322 or Rpal_4149 or Rpal_4481 or MetaCyc_GHPC_838_MONOMER or MetaCyc_GHPC_1669_MONOMER or MetaCyc_GHPC_1918_MONOMER or MetaCyc_GHPC_1998_MONOMER or MetaCyc_GHPC_2802_MONOMER or MetaCyc_GHPC_3969_MONOMER or MetaCyc_GHPC_4192_MONOMER or MetaCyc_GHPC_1952_MONOMER or MetaCyc_GHPC_3354_MONOMER or MetaCyc_GHPC_4524_MONOMER. KEGG R03180.
- L-ornithinium(1+) ⇌ L-proline + NH4(+) in the intracellular. L-ornithine ammonia-lyase (cyclizing; L-proline-forming) (EC 4.3.1.12), no gene assigned. KEGG R00671.
- H(+) + AH2 + (S)-1-pyrroline-5-carboxylate ⇌ L-proline + an oxidized electron acceptor in the intracellular. L-proline:(acceptor) oxidoreductase (EC 1.5.99.8), encoded by Rpal_1768 or Rpal_4850 or MetaCyc_GHPC_1783_MONOMER. KEGG R01253.
- H2O + a peptide ⇌ L-proline + a peptide in the intracellular. R00135 (EC 3.4.11.5), encoded by Rpal_4151. KEGG R00135.
- H(+) + L-citrulline zwitterion + phosphate ⇌ L-ornithinium(1+) + carbamoyl phosphate(2-) in the intracellular. Carbamoyl-phosphate:L-ornithine carbamoyltransferase (EC 2.1.3.3), encoded by MetaCyc_GHPC_5318_MONOMER or MetaCyc_GHPC_4682_MONOMER. KEGG R01398.
- H(+) + urea-1-carboxylate + ADP + phosphate ⇌ urea + ATP + bicarbonate in the intracellular. Urea:carbon-dioxide ligase (ADP-forming) (EC 6.3.4.6), encoded by Rpal_1588. KEGG R00774.
- H2O + creatine zwitterion ⇌ urea + sarcosine in the intracellular. Creatine amidinohydrolase (EC 3.5.3.3), no gene assigned. KEGG R01566.
- ATP + N-acetyl-L-glutamate(2-) ⇌ N-acetyl-L-gamma-glutamyl phosphate(3-) + ADP in the intracellular. ATP:N-acetyl-L-glutamate 5-phosphotransferase (EC 2.7.2.8), encoded by Rpal_0633 or MetaCyc_GHPC_642_MONOMER. KEGG R02649.
- creatinine + H2O ⇌ creatine zwitterion in the intracellular. Creatinine amidohydrolase (EC 3.5.2.10), encoded by Rpal_0472 or MetaCyc_GHPC_478_MONOMER. KEGG R01884.

Genes: Rpal_4182, Rpal_4184, Rpal_4185, MetaCyc_GHPC_4225_MONOMER, MetaCyc_GHPC_4227_MONOMER, MetaCyc_GHPC_4228_MONOMER, Rpal_0397, MetaCyc_GHPC_402_MONOMER, Rpal_5225, MetaCyc_GHPC_5284_MONOMER, Rpal_1176, Rpal_3315, Rpal_4690, Rpal_4692, MetaCyc_GHPC_1190_MONOMER, MetaCyc_GHPC_3347_MONOMER, MetaCyc_GHPC_4735_MONOMER, MetaCyc_GHPC_480_MONOMER, MetaCyc_GHPC_756_MONOMER, MetaCyc_GHPC_972_MONOMER, MetaCyc_GHPC_1485_MONOMER, MetaCyc_GHPC_1651_MONOMER, MetaCyc_GHPC_2456_MONOMER, MetaCyc_GHPC_2834_MONOMER, MetaCyc_GHPC_3619_MONOMER, MetaCyc_GHPC_4649_MONOMER, MetaCyc_GHPC_5262_MONOMER, MetaCyc_GHPC_971_MONOMER, MetaCyc_GHPC_4635_MONOMER, MetaCyc_GHPC_4737_MONOMER, Rpal_1768, MetaCyc_GHPC_1783_MONOMER, Rpal_5210, MetaCyc_GHPC_5269_MONOMER, Rpal_0595, MetaCyc_GHPC_603_MONOMER, Rpal_0633, MetaCyc_GHPC_642_MONOMER, Rpal_2770, MetaCyc_GHPC_2793_MONOMER, Rpal_5259, MetaCyc_GHPC_5319_MONOMER, Rpal_2569, Rpal_3442, MetaCyc_GHPC_2589_MONOMER, MetaCyc_GHPC_3475_MONOMER, Rpal_4253, Rpal_4850, MetaCyc_GHPC_4895_MONOMER, Rpal_4151, Rpal_4809, Rpal_2866, Rpal_1900, Rpal_1934, Rpal_3322, Rpal_4149, Rpal_4481, MetaCyc_GHPC_838_MONOMER, MetaCyc_GHPC_1669_MONOMER, MetaCyc_GHPC_1918_MONOMER, MetaCyc_GHPC_1998_MONOMER, MetaCyc_GHPC_2802_MONOMER, MetaCyc_GHPC_3969_MONOMER, MetaCyc_GHPC_4192_MONOMER, MetaCyc_GHPC_1952_MONOMER, MetaCyc_GHPC_3354_MONOMER, MetaCyc_GHPC_4524_MONOMER, Rpal_0938, Rpal_2341, MetaCyc_GHPC_950_MONOMER, MetaCyc_GHPC_2361_MONOMER, Rpal_0158, MetaCyc_GHPC_1641_MONOMER, MetaCyc_GHPC_1642_MONOMER, MetaCyc_GHPC_161_MONOMER, Rpal_0159, MetaCyc_GHPC_162_MONOMER, Rpal_1399, Rpal_2445, Rpal_0413, MetaCyc_GHPC_118_MONOMER, MetaCyc_GHPC_1414_MONOMER, MetaCyc_GHPC_1900_MONOMER, MetaCyc_GHPC_1943_MONOMER, MetaCyc_GHPC_2465_MONOMER, Rpal_1588, Rpal_1587, Rpal_1651, MetaCyc_GHPC_1602_MONOMER, MetaCyc_GHPC_1666_MONOMER, MetaCyc_GHPC_2987_MONOMER, Rpal_0472, MetaCyc_GHPC_478_MONOMER, Rpal_0959, Rpal_0960, Rpal_5203, MetaCyc_GHPC_5318_MONOMER, MetaCyc_GHPC_4682_MONOMER